1737424.0 (lanl/friendlyNets): Glycine, serine and threonine metabolism
Organism: Blautia massiliensis (ex Durand et al. 2017)
19 reactions and 25 genes.
The model file names no subsystems; reactions are grouped by the subsystem or pathway that their identifiers have in BiGG, VMH, KEGG or MetaCyc, so a group may be only a fragment of its pathway.

reaction | equation | compartment | EC | gene rule | PMID
ATP:L-aspartate 4-phosphotransferase | ATP + L-Aspartate ⇌ 4-Phospho-L-aspartate + ADP | cytosol | 2.7.2.4 | UEA28361.1 or UEA29850.1 | -
L-Aspartate-4-semialdehyde:NADP+ oxidoreductase (phosphorylating) | NADPH + H+ + 4-Phospho-L-aspartate → NADP + Phosphate + L-Aspartate4-semialdehyde | cytosol | 1.2.1.11 | UEA29750.1 | -
L-Homoserine:NAD+ oxidoreductase | L-Homoserine + NAD ⇌ NADH + H+ + L-Aspartate4-semialdehyde | cytosol | 1.1.1.3 | UEA28362.1 or UEA27926.1 | -
L-Homoserine:NADP+ oxidoreductase | NADP + L-Homoserine ⇌ NADPH + H+ + L-Aspartate4-semialdehyde | cytosol | 1.1.1.3 | UEA28362.1 or UEA27926.1 | -
ATP:(R)-glycerate 3-phosphotransferase | Glycerate + ATP → 3-Phosphoglycerate + ADP + H+ | cytosol | 2.7.1.31 | UEA29199.1 or UEA29325.1 | -
3-Phospho-D-glycerate:NAD+ 2-oxidoreductase | NAD + 3-Phosphoglycerate ⇌ 3-Phosphonooxypyruvate + NADH + H+ | cytosol | 1.1.1.95 | UEA27798.1 or UEA29698.1 | -
3-Phosphoserine:2-oxoglutarate aminotransferase | 2-Oxoglutarate + phosphoserine ⇌ L-Glutamate + 3-Phosphonooxypyruvate | cytosol | 2.6.1.52 | UEA29697.1 | -
ATP:L-homoserine O-phosphotransferase | ATP + L-Homoserine → O-Phospho-L-homoserine + ADP + H+ | cytosol | 2.7.1.39 | UEA27432.1 | -
O-phospho-L-homoserine phosphate-lyase (adding water;L-threonine-forming) | H2O + O-Phospho-L-homoserine → Phosphate + L-Threonine | cytosol | 4.2.3.1, 4.2.99.2 | UEA29933.1 | -
L-threonine ammonia-lyase (2-oxobutanoate-forming) | L-Threonine → 2-Oxobutyrate + NH3 | cytosol | 4.3.1.19 | UEA30025.1 | -
L-Threonine:NAD+ oxidoreductase | NAD + L-Threonine ⇌ L-2-Amino-acetoacetate + NADH + H+ | cytosol | 1.1.1.103 | UEA28088.1 | -
L-threonine acetaldehyde-lyase (glycine-forming) | L-Threonine ⇌ Glycine + Acetaldehyde | cytosol | 4.1.2.5 | UEA29437.1 | -
L-Allothreonine acetaldehyde-lyase | L-Allothreonine ⇌ Glycine + Acetaldehyde | cytosol | 4.1.2.48, 4.1.2.49, 4.1.2.5 | UEA29437.1 | -
O-phospho-L-serine phosphohydrolase | phosphoserine + H2O → Phosphate + L-Serine | cytosol | 3.1.3.3 | UEA27432.1 | -
L-serine ammonia-lyase | L-Serine → Pyruvate + NH3 | cytosol | 4.2.1.13, 4.3.1.17, 4.3.1.19 | (UEA29538.1 and UEA29537.1) or UEA30025.1 | -
L-Serine:pyruvate aminotransferase | Pyruvate + L-Serine ⇌ Hydroxypyruvate + L-Alanine | cytosol | 2.6.1.51 | UEA29590.1 | -
L-serine hydro-lyase [adding 1-C-(indol-3-yl)glycerol 3-phosphate; L-tryptophan and glyceraldehyde-3-phosphate-forming] | L-Serine + Indoleglycerol phosphate → H2O + L-Tryptophan + Glyceraldehyde3-phosphate | cytosol | 4.2.1.20 | UEA29526.1 and UEA29527.1 | -
L-serine hydro-lyase (adding homocysteine; L-cystathionine-forming) | L-Serine + Homocysteine → H2O + (2R)-2-azaniumyl-4-{[(2R)-2-azaniumyl-2-carboxylatoethyl]sulfanyl}butanoate | cytosol | 4.2.1.22 | - | -
choline dehydrogenase | NAD + Choline ⇌ Betaine aldehyde + NADH + H+ | cytosol | 1.1.1.1 | UEA30582.1 or UEA28377.1 or UEA29552.1 or UEA28330.1 or UEA29530.1 | -

Genes: UEA29538.1, UEA29537.1, UEA30025.1, UEA28361.1, UEA29850.1, UEA29199.1, UEA29325.1, UEA28362.1, UEA27926.1, UEA29750.1, UEA29590.1, UEA27432.1, UEA29933.1, UEA27798.1, UEA29698.1, UEA28088.1, UEA29437.1, UEA30582.1, UEA28377.1, UEA29552.1, UEA28330.1, UEA29530.1, UEA29526.1, UEA29527.1, UEA29697.1